kaempferol glycoside biosynthesis (Arabidopsis) in an organism or community that the file does not name
Subsystem of soybeangeorge (diCenzo-Lab/011_2023_Soybean_FBA), a genome-scale metabolic model of an organism or community that the file does not name. It holds 3 reactions and 4 genes.
The model file names no subsystems; reactions are grouped by the subsystem or pathway that their identifiers have in BiGG, VMH, KEGG or MetaCyc, so a group may be only a fragment of its pathway.

- UDP-α-D-glucose + kaempferol-3-rhamnoside => UDP + kaempferol 3-O-rhamnoside-7-O-glucoside in the cytosol. RXN-8266, encoded by GN7V-51035 or GN7V-44275 or GN7V-64573 or GN7V-67110.
- UDP-α-D-glucose + kaempferol => H+ + UDP + kaempferol-3-glucoside in the cytosol. UDPglucose:flavonol 3-O-D-glucosyltransferase, no gene assigned.
- UDP-α-D-glucose + kaempferol-3-glucoside => H+ + UDP + kaempferol 3-O-β-D-glucosyl-(1->2)-glucoside in the cytosol. RXN-8289, no gene assigned.

Genes: GN7V-51035, GN7V-44275, GN7V-64573, GN7V-67110